Glyoxylate and dicarboxylate metabolism in Turicibacter sanguinis
Subsystem of 154288.0 (lanl/friendlyNets), a genome-scale metabolic model of Turicibacter sanguinis. It holds 4 reactions and 4 genes.
The model file names no subsystems; reactions are grouped by the subsystem or pathway that their identifiers have in BiGG, VMH, KEGG or MetaCyc, so a group may be only a fragment of its pathway.

reaction | equation | compartment | EC | gene rule | PMID
(R)-Glycerate:NAD+ oxidoreductase | NAD + Glycerate <=> Tartronate semialdehyde + NADH + H+ | cytosol | 1.1.1.60 | QJS17949.1 | -
(R)-Glycerate:NADP+ oxidoreductase | NADP + Glycerate <=> NADPH + H+ + Tartronate semialdehyde | cytosol | 1.1.1.60 | QJS17949.1 | -
(R,R)-tartrate hydro-lyase (oxaloacetate-forming) | Tartrate => H2O + Oxaloacetate | cytosol | 4.2.1.32 | QJS18398.1 or QJS18397.1 | -
4-hydroxy-2-oxoglutarate glyoxylate-lyase (pyruvate-forming) | 4-Hydroxy-2-oxoglutarate <=> Pyruvate + Glyoxalate | cytosol | 4.1.3.16, 4.1.3.42 | QJS20083.1 and QJS20083.1 | -